Pathway: RNA degradation - Sphingomonas sp. NIC1
KEGG pathway snj03018
Organism: Sphingomonas sp. NIC1 (Prokaryotes > Bacteria > Alphaproteobacteria > Sphingomonas)
Projected from a reference pathway through KEGG orthologs, so not all of it need apply to this organism.
Class: Genetic Information Processing > Folding, sorting and degradation

The correct processing, quality control and turnover of cellular RNA molecules are critical to many aspects in the expression of genetic information. In eukaryotes, two major pathways of mRNA decay exist and both pathways are initiated by poly(A) shortening of the mRNA. In the 5' to 3' pathway, this is followed by decapping which then permits the 5' to 3' exonucleolytic degradation of transcripts. In the 3' to 5' pathway, the exosome, a large multisubunit complex, plays a key role. The exosome exists in archaeal cells, too. In bacteria, endoribonuclease E, a key enzyme involved in RNA decay and processing, organizes a protein complex called degradosome. RNase E or R interacts with the phosphate-dependent exoribonuclease polynucleotide phosphorylase, DEAD-box helicases, and additional factors in the RNA-degrading complex.

## Genes
- A7E77_15555: RNA pyrophosphohydrolase [K08311; EC 3.6.1.-]
- A7E77_10140: ribonuclease [K08300; EC 3.1.26.12]
- A7E77_11800: phosphopyruvate hydratase [K01689; EC 4.2.1.11]
- A7E77_10325: polyribonucleotide nucleotidyltransferase [K00962; EC 2.7.7.8]
- A7E77_10430: DEAD/DEAH box helicase [K11927; EC 5.6.2.7]
- A7E77_09300: ribonuclease R [K12573; EC 3.1.13.1]
- A7E77_02590: DEAD/DEAH box helicase [K05592; EC 5.6.2.7]
- A7E77_07360: ATP-dependent DNA helicase RecQ [K03654; EC 5.6.2.4]
- A7E77_07605: transcription termination factor Rho [K03628]
- A7E77_01085: MBL fold hydrolase [K12574; EC 3.1.-.-]
- A7E77_16880: MBL fold metallo-hydrolase [K12574; EC 3.1.-.-]
- A7E77_05290: molecular chaperone DnaK [K04043]
- A7E77_09570: chaperonin GroL [K04077; EC 5.6.1.7]
- A7E77_15075: RNA-binding protein hfq [K03666]
- A7E77_14735: RNA degradosome polyphosphate kinase [K00937; EC 2.7.4.1]
- A7E77_02360: polynucleotide adenylyltransferase [K00970; EC 2.7.7.19]
